Pathway: 2-Oxocarboxylic acid metabolism - Helicobacter pylori B38
KEGG pathway hpb01210
Organism: Helicobacter pylori B38 (Prokaryotes > Bacteria > Campylobacterota > Helicobacter)
Projected from a reference pathway through KEGG orthologs, so not all of it need apply to this organism.
Only part of this genome's gene assignments is listed here.
Class: Pathway map

2-Oxocarboxylic acids, also called 2-oxo acids and alpha-keto acids, are the most elementary set of metabolites that includes pyruvate (2-oxopropanoate), 2-oxobutanoate, oxaloacetate (2-oxosuccinate) and 2-oxoglutarate. This diagram illustrates the architecture of chain extension and modification reaction modules for 2-oxocarboxylic acids. The chain extension module RM001 is a tricarboxylic pathway where acetyl-CoA derived carbon is used to extend the chain length by one. The chain modification modules RM002 (including RM032) and RM033, together with a reductive amination step (RC00006 or RC00036), generate basic and branched-chain amino acids, respectively. The modification module RM030 is used in the biosynthesis of glucosinolates, a class of plant secondary metabolites, for conversion to oxime followed by addition of thio-glucose moiety. Furthermore, the chain extension from 2-oxoadipate to 2-oxosuberate is followed by coenzyme B biosynthesis in methonogenic archaea.

## Citrate cycle, first carbon oxidation, oxaloacetate => 2-oxoglutarate (module M00010, complete in this genome)
(1) Oxaloacetate + Acetyl-CoA => Citrate. Citrate + CoA <=> Acetyl-CoA + H2O + Oxaloacetate (R00351, EC 2.3.3.1). Catalysed by citrate synthase: gltA (HELPY_0024).
(2) Citrate => Isocitrate. Citrate <=> cis-Aconitate + H2O (R01325, EC 4.2.1.3). Catalysed by aconitate hydratase 2 / 2-methylisocitrate dehydratase: acnB (HELPY_0585). Then: Isocitrate <=> cis-Aconitate + H2O (R01900, EC 4.2.1.3). Catalysed by aconitate hydratase 2 / 2-methylisocitrate dehydratase: acnB. Alternatively: Citrate <=> Isocitrate (R01324, EC 4.2.1.3). Catalysed by aconitate hydratase 2 / 2-methylisocitrate dehydratase: acnB.
(3) Isocitrate => 2-Oxoglutarate. Isocitrate + NADP+ <=> Oxalosuccinate + NADPH + H+ (R01899, EC 1.1.1.42). Catalysed by isocitrate dehydrogenase: icd (HELPY_0025). Then: Oxalosuccinate <=> 2-Oxoglutarate + CO2 (R00268, EC 1.1.1.42). Catalysed by isocitrate dehydrogenase: icd. Alternatively: Isocitrate + NADP+ <=> 2-Oxoglutarate + CO2 + NADPH + H+ (R00267, EC 1.1.1.42). Catalysed by isocitrate dehydrogenase: icd.

## Valine/isoleucine biosynthesis, pyruvate => valine / 2-oxobutanoate => isoleucine (module M00019, partly present)
(1) Pyruvate => (S)-2-Acetolactate. Reaction R00226.
(2) (S)-2-Acetolactate <=> 3-Hydroxy-3-methyl-2-oxobutanoic acid (R05071, EC 1.1.1.86). Catalysed by ketol-acid reductoisomerase: ilvC (HELPY_0334).
(3) 3-Hydroxy-3-methyl-2-oxobutanoic acid => (R)-2,3-Dihydroxy-3-methylbutanoate. (R)-2,3-Dihydroxy-3-methylbutanoate + NADP+ <=> 3-Hydroxy-3-methyl-2-oxobutanoic acid + NADPH + H+ (R04440, EC 1.1.1.86). Catalysed by ketol-acid reductoisomerase: ilvC.
- Alternative to steps 2-3: (S)-2-Acetolactate => (R)-2,3-Dihydroxy-3-methylbutanoate. (R)-2,3-Dihydroxy-3-methylbutanoate + NADP+ <=> (S)-2-Acetolactate + NADPH + H+ (R04439, EC 1.1.1.86). Catalysed by ketol-acid reductoisomerase: ilvC.
(4) (R)-2,3-Dihydroxy-3-methylbutanoate => 3-Methyl-2-oxobutanoic acid. Reaction R04441.
(5) 3-Methyl-2-oxobutanoic acid <=> L-Valine. L-Valine + 2-Oxoglutarate <=> 3-Methyl-2-oxobutanoic acid + L-Glutamate (R01214, EC 2.6.1.42). Catalysed by branched-chain amino acid aminotransferase: ilvE (HELPY_1440).
(6) New starting compound: 2-Oxobutanoate => (S)-2-Aceto-2-hydroxybutanoate. Reaction R08648.
(7) (S)-2-Aceto-2-hydroxybutanoate <=> (R)-3-Hydroxy-3-methyl-2-oxopentanoate (R05069, EC 1.1.1.86). Catalysed by ketol-acid reductoisomerase: ilvC.
(8) (R)-3-Hydroxy-3-methyl-2-oxopentanoate => (R)-2,3-Dihydroxy-3-methylpentanoate. (R)-2,3-Dihydroxy-3-methylpentanoate + NADP+ <=> (R)-3-Hydroxy-3-methyl-2-oxopentanoate + NADPH + H+ (R05068, EC 1.1.1.86). Catalysed by ketol-acid reductoisomerase: ilvC.
(9) (R)-2,3-Dihydroxy-3-methylpentanoate => (S)-3-Methyl-2-oxopentanoic acid. Reaction R05070.
(10) (S)-3-Methyl-2-oxopentanoic acid <=> L-Isoleucine. L-Isoleucine + 2-Oxoglutarate <=> (S)-3-Methyl-2-oxopentanoic acid + L-Glutamate (R02199, EC 2.6.1.42). Catalysed by branched-chain amino acid aminotransferase: ilvE.

## Further reactions
- L-Aspartate => 4-Phospho-L-aspartate. ATP + L-Aspartate <=> ADP + 4-Phospho-L-aspartate (R00480, EC 2.7.2.4). Catalysed by aspartate kinase: lysC (HELPY_1204).
- 4-Phospho-L-aspartate => L-Aspartate 4-semialdehyde. L-Aspartate 4-semialdehyde + Orthophosphate + NADP+ <=> 4-Phospho-L-aspartate + NADPH + H+ (R02291, EC 1.2.1.11). Catalysed by aspartate-semialdehyde dehydrogenase: asd (HELPY_1161).
- Links 2-Oxoglutarate + L-Phenylalanine and L-Glutamate + Phenylpyruvate. L-Phenylalanine + 2-Oxoglutarate <=> Phenylpyruvate + L-Glutamate (R00694, EC 2.6.1.1). Catalysed by aspartate aminotransferase: aspB (HELPY_0697).
- Links 2-Oxoglutarate + L-Tyrosine and L-Glutamate + 3-(4-Hydroxyphenyl)pyruvate. L-Tyrosine + 2-Oxoglutarate <=> 3-(4-Hydroxyphenyl)pyruvate + L-Glutamate (R00734, EC 2.6.1.1). Catalysed by aspartate aminotransferase: aspB.
- 2-Oxoglutarate => Succinyl-CoA. 2 Reduced ferredoxin + Succinyl-CoA + CO2 + 2 H+ <=> 2 Oxidized ferredoxin + 2-Oxoglutarate + CoA (R01197, EC 1.2.7.11, 1.2.7.3). Catalysed by 2-oxoglutarate/2-oxoacid ferredoxin oxidoreductase subunit alpha: oorA (HELPY_0785); 2-oxoglutarate/2-oxoacid ferredoxin oxidoreductase subunit beta: oorB (HELPY_0784); 2-oxoglutarate ferredoxin oxidoreductase subunit delta: oorD (HELPY_0786); 2-oxoglutarate ferredoxin oxidoreductase subunit gamma: oorC (HELPY_0783).
- Pyruvate => Acetyl-CoA. 2 Reduced ferredoxin + Acetyl-CoA + CO2 + 2 H+ <=> 2 Oxidized ferredoxin + Pyruvate + CoA (R01196, EC 1.2.7.1, 1.2.7.11). Catalysed by pyruvate ferredoxin oxidoreductase alpha subunit: porA (HELPY_1079); pyruvate ferredoxin oxidoreductase beta subunit: porB (HELPY_1081); pyruvate ferredoxin oxidoreductase delta subunit: porD (HELPY_1078); pyruvate ferredoxin oxidoreductase gamma subunit: porG (HELPY_1077); 2-oxoglutarate/2-oxoacid ferredoxin oxidoreductase subunit alpha: oorA; 2-oxoglutarate/2-oxoacid ferredoxin oxidoreductase subunit beta: oorB.
- Pyruvate => Acetyl-CoA. Pyruvate + CoA + Oxidized flavodoxin <=> Acetyl-CoA + CO2 + Reduced flavodoxin (R10866, EC 1.2.8.1). Catalysed by pyruvate synthase (flavodoxin) subunit B: porB; pyruvate synthase (flavodoxin) subunit C: porG; pyruvate synthase (flavodoxin) subunit D: porD.
- 2-Oxobutanoate => Propanoyl-CoA. 2 Oxidized ferredoxin + 2-Oxobutanoate + CoA <=> 2 Reduced ferredoxin + Propanoyl-CoA + CO2 + 2 H+ (R01199, EC 1.2.7.1). Catalysed by pyruvate ferredoxin oxidoreductase alpha subunit: porA; pyruvate ferredoxin oxidoreductase beta subunit: porB; pyruvate ferredoxin oxidoreductase delta subunit: porD; pyruvate ferredoxin oxidoreductase gamma subunit: porG.
- 2-Oxobutanoate <=> (S)-2-Aminobutanoate. (S)-2-Aminobutanoate + 2-Oxoglutarate <=> 2-Oxobutanoate + L-Glutamate (R10991, EC 2.6.1.42). Catalysed by branched-chain amino acid aminotransferase: ilvE.
- Oxaloacetate <=> L-Aspartate. L-Aspartate + 2-Oxoglutarate <=> Oxaloacetate + L-Glutamate (R00355, EC 2.6.1.1). Catalysed by aspartate aminotransferase: aspB.
- 4-Methyl-2-oxopentanoate <=> L-Leucine. L-Leucine + 2-Oxoglutarate <=> 4-Methyl-2-oxopentanoate + L-Glutamate (R01090, EC 2.6.1.42). Catalysed by branched-chain amino acid aminotransferase: ilvE.
- Links 2-Oxo-5-methylthiopentanoic acid and Homomethionine. 2-Oxo-5-methylthiopentanoic acid + L-Amino acid <=> Homomethionine + 2-Oxo acid (R08622, EC 2.6.1.-). Catalysed by branched-chain amino acid aminotransferase: ilvE.
- Links 2-Oxo-6-methylthiohexanoic acid and Dihomomethionine. 2-Oxo-6-methylthiohexanoic acid + L-Amino acid <=> Dihomomethionine + 2-Oxo acid (R08626, EC 2.6.1.-). Catalysed by branched-chain amino acid aminotransferase: ilvE.

## Modules complete in this genome
- Citrate cycle, first carbon oxidation, oxaloacetate => 2-oxoglutarate (M00010)
- Pyruvate oxidation, pyruvate => acetyl-CoA (M00307)

## Related pathways
- Citrate cycle (TCA cycle); Arginine biosynthesis; Alanine, aspartate and glutamate metabolism; Glycine, serine and threonine metabolism; Cysteine and methionine metabolism; Valine, leucine and isoleucine biosynthesis; Lysine biosynthesis; Pyruvate metabolism; Propanoate metabolism; Methane metabolism
